A KEGG organism pathway
Organism: Desulfosarcina alkanivorans (Prokaryotes > Bacteria > Thermodesulfobacteriota > Desulfosarcina)
Genes are placed on KEGG's reference pathway by orthology. The organism may not use every step.
Only part of this genome's gene assignments is listed here. (part 6 of 8)

## Further reactions
- L-Tyrosine <=> 3-(4-Hydroxyphenyl)pyruvate. L-Tyrosine + 2-Oxoglutarate <=> 3-(4-Hydroxyphenyl)pyruvate + L-Glutamate (R00734, EC 2.6.1.1, 2.6.1.9). Catalysed by aspartate aminotransferase: aspB; histidinol-phosphate aminotransferase: hisC2; aspartate aminotransferase: DSCA_43850.
- Propanoyl-CoA <=> Propenoyl-CoA. Electron-transferring flavoprotein + Propanoyl-CoA <=> Reduced electron-transferring flavoprotein + Propenoyl-CoA (R04432, EC 1.3.8.1). Catalysed by butyryl-CoA dehydrogenase: DSCA_10220, DSCA_15010, DSCA_30380, bcd, DSCA_37760.
- 3-Oxopropanoate <=> Acetyl-CoA. 3-Oxopropanoate + CoA + NAD+ <=> Acetyl-CoA + CO2 + NADH + H+ (R00705, EC 1.2.1.18, 1.2.1.27). Catalysed by malonate-semialdehyde dehydrogenase (acetylating) / methylmalonate-semialdehyde dehydrogenase: DSCA_15310.
- 3-Oxopropanoate <=> Acetyl-CoA. 3-Oxopropanoate + CoA + NADP+ <=> Acetyl-CoA + CO2 + NADPH + H+ (R00706, EC 1.2.1.18). Catalysed by malonate-semialdehyde dehydrogenase (acetylating) / methylmalonate-semialdehyde dehydrogenase: DSCA_15310.
- 2-Oxocyclohexane-1-carbonyl-CoA <=> Pimeloyl-CoA. 2-Oxocyclohexane-1-carbonyl-CoA + H2O <=> Pimeloyl-CoA (R05592, EC 3.1.2.-). Catalysed by 2-ketocyclohexanecarboxyl-CoA hydrolase: DSCA_37770.
- Trimethylamine <=> 2-(Methylthio)ethanesulfonate. Trimethylamine + Coenzyme M <=> 2-(Methylthio)ethanesulfonate + Dimethylamine (R09124, EC 2.1.1.250). Catalysed by trimethylamine---corrinoid protein Co-methyltransferase: DSCA_01930, DSCA_15880, mttB_1 (DSCA_20750), mttB_2 (DSCA_32900), DSCA_44770, DSCA_45510, mttB_3 (DSCA_45520), DSCA_45570, mttB_4 (DSCA_45970), DSCA_51370, DSCA_56010, DSCA_56020, DSCA_56030, DSCA_57550, DSCA_59340.
- D-Altronate <=> 2-Dehydro-3-deoxy-D-gluconate. D-Altronate <=> 2-Dehydro-3-deoxy-D-gluconate + H2O (R01540, EC 4.2.1.7). Catalysed by altronate hydrolase: uxaA (DSCA_29910).
- 4'-Dephosphorylated 1-PEtN-KDO-lipid A <=> H. pylori KDO-lipid A. 4'-Dephosphorylated 1-PEtN-KDO-lipid A + H2O <=> H. pylori KDO-lipid A + (R)-3-(Tetradecanoyloxy)hexadecanoic acid (R12204, EC 3.1.1.-). Catalysed by lipid A 3-O-deacylase: DSCA_03110.
- Decaprenol phosphate + UDP-N-acetyl-D-glucosamine <=> GlcNAc-pyrophosphoryldecaprenol. UDP-N-acetyl-D-glucosamine + Decaprenol phosphate <=> UMP + GlcNAc-pyrophosphoryldecaprenol (R12075, EC 2.7.8.35). Catalysed by UDP-GlcNAc:undecaprenyl-phosphate/decaprenyl-phosphate GlcNAc-1-phosphate transferase: DSCA_09600.
- 1D-myo-Inositol 3-phosphate <=> myo-Inositol. 1D-myo-Inositol 3-phosphate + H2O <=> myo-Inositol + Orthophosphate (R01187, EC 3.1.3.25). Catalysed by myo-inositol-1(or 4)-monophosphatase: hisN (DSCA_00040), DSCA_13040.
- N-Acetylputrescine <=> N4-Acetylaminobutanal. N-Acetylputrescine + H2O + Oxygen <=> N4-Acetylaminobutanal + Ammonia + Hydrogen peroxide (R04025, EC 1.4.3.4). Catalysed by monoamine oxidase: DSCA_22140.
- Serotonin <=> N-Acetylserotonin. Acetyl-CoA + Serotonin <=> CoA + N-Acetylserotonin (R02911, EC 2.3.1.87). Catalysed by aralkylamine N-acetyltransferase: DSCA_18470.
- 2-Oxo-2,3-dihydrofuran-5-acetate <=> 3-Oxoadipate. 2-Oxo-2,3-dihydrofuran-5-acetate + H2O <=> 3-Oxoadipate (R02991, EC 3.1.1.24). Catalysed by 3-oxoadipate enol-lactonase: DSCA_27120.
- sn-Glycerol 3-phosphate <=> 1-Acyl-sn-glycerol 3-phosphate. sn-Glycerol 3-phosphate + Acyl-CoA <=> 1-Acyl-sn-glycerol 3-phosphate + CoA (R00851, EC 2.3.1.15). Catalysed by glycerol-3-phosphate O-acyltransferase: DSCA_03940, plsB (DSCA_04800), DSCA_13540.
- 1-Acyl-sn-glycerol 3-phosphate <=> Phosphatidate. Phosphatidate + CoA <=> 1-Acyl-sn-glycerol 3-phosphate + Acyl-CoA (R02241, EC 2.3.1.51). Catalysed by 1-acyl-sn-glycerol-3-phosphate acyltransferase: DSCA_34700, DSCA_38300, DSCA_54820.
- Ectoine <=> N(alpha)-Acetyl-L-2,4-diaminobutyrate. Ectoine + H2O <=> N(alpha)-Acetyl-L-2,4-diaminobutyrate (R09800, EC 3.5.4.44). Catalysed by ectoine hydrolase: DSCA_33490, DSCA_33560.
- Chorismate <=> Prephenate (R01715, EC 5.4.99.5). Catalysed by chorismate mutase / prephenate dehydratase: DSCA_35280.
- Prephenate <=> Phenylpyruvate. Prephenate <=> Phenylpyruvate + H2O + CO2 (R01373, EC 4.2.1.51). Catalysed by prephenate dehydratase: pheA (DSCA_35210); chorismate mutase / prephenate dehydratase: DSCA_35280.
- Phenylpyruvate <=> L-Phenylalanine. L-Phenylalanine + 2-Oxoglutarate <=> Phenylpyruvate + L-Glutamate (R00694, EC 2.6.1.1, 2.6.1.9). Catalysed by aspartate aminotransferase: aspB; histidinol-phosphate aminotransferase: hisC2; aspartate aminotransferase: DSCA_43850.
- alpha-D-Glucose 6-phosphate <=> D-Glucose 1-phosphate. D-Glucose 1-phosphate <=> alpha-D-Glucose 6-phosphate (R00959, EC 5.4.2.2). Catalysed by phosphoglucomutase: pmm.
- L-Ornithine <=> D-Ornithine (R00672, EC 5.1.1.12). Catalysed by ornithine racemase: DSCA_55390.
- L-Arogenate <=> L-Phenylalanine. L-Arogenate <=> L-Phenylalanine + H2O + CO2 (R00691, EC 4.2.1.51). Catalysed by prephenate dehydratase: pheA; chorismate mutase / prephenate dehydratase: DSCA_35280.
- N-Acetyl-D-mannosamine <=> N-Acetylneuraminate. N-Acetylneuraminate + Orthophosphate <=> N-Acetyl-D-mannosamine + Phosphoenolpyruvate + H2O (R01804, EC 2.5.1.56). Catalysed by N-acetylneuraminate synthase: DSCA_06450.
- L-Glutamate 5-semialdehyde <=> L-Glutamate. L-Glutamate 5-semialdehyde + NADP+ + H2O <=> L-Glutamate + NADPH + H+ (R13148, EC 1.2.1.88). Catalysed by 1-pyrroline-5-carboxylate dehydrogenase: pruA (DSCA_43650).
- Betaine <=> N,N-Dimethylglycine. Betaine + L-Homocysteine <=> N,N-Dimethylglycine + L-Methionine (R02821, EC 2.1.1.5). Catalysed by betaine-homocysteine S-methyltransferase: DSCA_49870.
- UDP-glucuronate <=> UDP-D-xylose. UDP-glucuronate <=> UDP-D-xylose + CO2 (R01384, EC 4.1.1.35). Catalysed by UDP-glucuronate decarboxylase: DSCA_06410.
- gamma-L-Glutamyl-L-cysteine <=> Glutathione. ATP + gamma-L-Glutamyl-L-cysteine + Glycine <=> ADP + Orthophosphate + Glutathione (R00497, EC 6.3.2.3). Catalysed by glutathione synthase: gshB (DSCA_59780).
- Sphingosine 1-phosphate <=> Ethanolamine phosphate. Sphingosine 1-phosphate <=> Ethanolamine phosphate + Hexadecenal (R06516, EC 4.1.2.27). Catalysed by sphinganine-1-phosphate aldolase: DSCA_39280.
- Choline <=> Betaine aldehyde. Choline + Acceptor <=> Betaine aldehyde + Reduced acceptor (R01025, EC 1.1.99.1). Catalysed by choline dehydrogenase: betA (DSCA_24820).
- CO <=> Acetyl-CoA. Acetyl-CoA + Tetrahydrosarcinapterin <=> CoA + 5-Methyl-H4SPT + CO (R10219). Catalysed by acetyl-CoA decarbonylase/synthase, CODH/ACS complex subunit delta: DSCA_26700; acetyl-CoA decarbonylase/synthase, CODH/ACS complex subunit gamma: DSCA_26730.
- UDP-N-acetyl-alpha-D-glucosamine <=> UDP-N-acetyl-D-mannosamine (R00420, EC 5.1.3.14). Catalysed by UDP-N-acetylglucosamine 2-epimerase (non-hydrolysing): DSCA_12250.
- Hexadecanoic acid <=> Palmitoyl-CoA. ATP + Hexadecanoic acid + CoA <=> AMP + Palmitoyl-CoA + Diphosphate (R01280, EC 6.2.1.3). Catalysed by long-chain-fatty-acid---CoA ligase: DSCA_12380, lcfB (DSCA_13500), DSCA_16230, DSCA_24910, DSCA_25690, DSCA_31350, DSCA_36460, DSCA_36760, DSCA_36880, DSCA_36900, DSCA_37070, DSCA_44910, DSCA_45740, DSCA_47950, DSCA_51930.
- Ubiquinone + NADH + H+ => Ubiquinol + NAD+. Ubiquinone + NADH + H+ + 4 H+ <=> Ubiquinol + NAD+ + 4 H+ (R11945, EC 7.1.1.2). Catalysed by NADH-quinone oxidoreductase subunit A: nuoA2 (DSCA_33110); NADH-quinone oxidoreductase subunit E: nuoE-2 (DSCA_33090), DSCA_52340; NADH-quinone oxidoreductase subunit F: nuoF-2 (DSCA_33080), DSCA_52350; NADH-quinone oxidoreductase subunit G: nuoG-2 (DSCA_33070); NADH-quinone oxidoreductase subunit H: nuoH2 (DSCA_33060); NADH-quinone oxidoreductase subunit I: nuoI2 (DSCA_33050); NADH-quinone oxidoreductase subunit J: nuoJ (DSCA_33040); NADH-quinone oxidoreductase subunit K: nuoK (DSCA_33030); NADH-quinone oxidoreductase subunit L: DSCA_33020; NADH-quinone oxidoreductase subunit M: DSCA_33010; NADH-quinone oxidoreductase subunit N: nuoN (DSCA_33000); bidirectional [NiFe] hydrogenase diaphorase subunit: DSCA_26750, DSCA_52360; NADH-quinone oxidoreductase subunit B/C/D: nuoBCD (DSCA_33100).
- D-Ribose 5-phosphate <=> 5-Phospho-alpha-D-ribose 1-diphosphate. ATP + D-Ribose 5-phosphate <=> AMP + 5-Phospho-alpha-D-ribose 1-diphosphate (R01049, EC 2.7.6.1). Catalysed by ribose-phosphate pyrophosphokinase: prs (DSCA_31870), prsA (DSCA_56480).
- ADP + Orthophosphate <=> ATP + H2O. ATP + H2O <=> ADP + Orthophosphate (R00086, EC 3.6.1.15). Catalysed by nucleoside-triphosphatase: DSCA_51000.
- Plastoquinol + Oxidized plastocyanin => Plastoquinone + Reduced plastocyanin. Plastoquinol + 2 Oxidized plastocyanin + 2 H+ <=> Plastoquinone + 2 Reduced plastocyanin + 4 H+ (R03817, EC 7.1.1.6). Catalysed by cytochrome b6-f complex iron-sulfur subunit: DSCA_15120.
- 2-Oxoadipate <=> Glutaryl-CoA. 2-Oxoadipate + CoA + NAD+ <=> Glutaryl-CoA + CO2 + NADH + H+ (R01933, EC 1.2.1.-). Catalysed by dihydrolipoyl dehydrogenase: lpdA-1, DSCA_34570, lpdA; 2-oxoglutarate dehydrogenase E2 component (dihydrolipoamide succinyltransferase): DSCA_29710.
- Malonyl-[acyl-carrier protein] + Hexadecanoyl-[acp] <=> 3-Oxostearoyl-[acp]. Hexadecanoyl-[acp] + Malonyl-[acyl-carrier protein] <=> 3-Oxostearoyl-[acp] + Acyl-carrier protein + CO2 (R07762, EC 2.3.1.179). Catalysed by 3-oxoacyl-[acyl-carrier-protein] synthase II: fabF-2.
- 3-Oxostearoyl-[acp] <=> (3R)-3-Hydroxyoctadecanoyl-[acyl-carrier protein]. 3-Oxostearoyl-[acp] + NADPH + H+ <=> (3R)-3-Hydroxyoctadecanoyl-[acyl-carrier protein] + NADP+ (R07763, EC 1.1.1.100). Catalysed by 3-oxoacyl-[acyl-carrier protein] reductase: DSCA_04410, fabG_1, yxbG, DSCA_30390, fabG_2, DSCA_37810, DSCA_40580, DSCA_45910, fabG_3, fabG_4.
- (3R)-3-Hydroxyoctadecanoyl-[acyl-carrier protein] <=> (2E)-Octadecenoyl-[acp]. (3R)-3-Hydroxyoctadecanoyl-[acyl-carrier protein] <=> (2E)-Octadecenoyl-[acp] + H2O (R07764, EC 2.3.1.-, 4.2.1.-). Catalysed by 3-hydroxyacyl-[acyl-carrier-protein] dehydratase: fabZ.
- (2E)-Octadecenoyl-[acp] <=> Octadecanoyl-[acyl-carrier protein]. (2E)-Octadecenoyl-[acp] + NADH + H+ <=> Octadecanoyl-[acyl-carrier protein] + NAD+ (R07765, EC 1.3.1.9). Catalysed by enoyl-[acyl-carrier protein] reductase II: DSCA_00210.
- Retinol <=> Retinal. Retinol + NAD+ <=> Retinal + NADH + H+ (R02124, EC 1.1.1.1, 1.1.1.105). Catalysed by alcohol dehydrogenase: DSCA_07680, dhaT (DSCA_07690); alcohol dehydrogenase, propanol-preferring: DSCA_31830; all-trans-retinol dehydrogenase (NAD+): DSCA_16220.
- CoA <=> Acyl-carrier protein. CoA + Apo-[acyl-carrier protein] <=> Adenosine 3',5'-bisphosphate + Acyl-carrier protein (R01625, EC 2.7.8.-). Catalysed by 4'-phosphopantetheinyl transferase: DSCA_57340.
- Pantetheine 4'-phosphate <=> Dephospho-CoA. Dephospho-CoA + H2O <=> Pantetheine 4'-phosphate + AMP (R03036, EC 3.6.1.9). Catalysed by nucleoside triphosphate diphosphatase: DSCA_14840.
- Malonyl-CoA <=> 3-Hydroxyhexadeca-4,6,8,10,12,14-hexaenoyl-[acp]. 8 Malonyl-CoA + 7 NADPH + 7 H+ + Acyl-carrier protein <=> 3-Hydroxyhexadeca-4,6,8,10,12,14-hexaenoyl-[acp] + 8 CoA + 8 CO2 + 6 H2O + 7 NADP+ (R11435). Catalysed by enediyne polyketide synthase: DSCA_31660.
- Acetoacetyl-CoA <=> Acetoacetate. ATP + Acetoacetate + CoA <=> AMP + Diphosphate + Acetoacetyl-CoA (R01357, EC 6.2.1.16). Catalysed by acetoacetyl-CoA synthetase: acs_2 (DSCA_36540), DSCA_42980, DSCA_49770.
- Acetoacetyl-CoA <=> (S)-3-Hydroxybutanoyl-CoA. (S)-3-Hydroxybutanoyl-CoA + NADP+ <=> Acetoacetyl-CoA + NADPH + H+ (R01976, EC 1.1.1.157). Catalysed by 3-hydroxybutyryl-CoA dehydrogenase: DSCA_18200, DSCA_19840, DSCA_33650, hbd, DSCA_37870.
- (S)-3-Hydroxybutanoyl-CoA <=> (R)-3-Hydroxybutanoyl-CoA (R03276, EC 5.1.2.3). Catalysed by 3-hydroxyacyl-CoA dehydrogenase / enoyl-CoA hydratase / 3-hydroxybutyryl-CoA epimerase: DSCA_19760.
- (R)-3-Hydroxybutanoyl-CoA <=> Poly-beta-hydroxybutyrate. n (R)-3-Hydroxybutanoyl-CoA <=> Poly-beta-hydroxybutyrate + n CoA (R04254, EC 2.3.1.304). Catalysed by poly[(R)-3-hydroxyalkanoate] polymerase subunit PhaC: phbC (DSCA_38110); poly[(R)-3-hydroxyalkanoate] polymerase subunit PhaE: DSCA_38120.
- 3-Oxopropanoate <=> beta-Alanine. beta-Alanine + 2-Oxoglutarate <=> 3-Oxopropanoate + L-Glutamate (R00908, EC 2.6.1.19). Catalysed by 4-aminobutyrate aminotransferase / (S)-3-amino-2-methylpropionate transaminase / 5-aminovalerate transaminase: gabT.
- Propanoyl-CoA <=> 2-Methylacetoacetyl-CoA. Propanoyl-CoA + Acetyl-CoA <=> CoA + 2-Methylacetoacetyl-CoA (R00927, EC 2.3.1.16). Catalysed by acetyl-CoA acyltransferase: DSCA_13510, DSCA_44650.
- Propanoyl-CoA <=> Succinyl-CoA. Propanoyl-CoA + Succinate <=> Succinyl-CoA + Propanoate (R11773, EC 2.8.3.27). Catalysed by propionyl-CoA:succinyl-CoA transferase: DSCA_25020.
- 2,5-Dichloro-4-oxohex-2-enedioate <=> 2,5-Dichloro-carboxymethylenebut-2-en-4-olide. 2,5-Dichloro-carboxymethylenebut-2-en-4-olide + H2O <=> 2,5-Dichloro-4-oxohex-2-enedioate (R06835, EC 3.1.1.45). Catalysed by carboxymethylenebutenolidase: DSCA_15510.
- Fumarate <=> L-Aspartate. L-Aspartate <=> Fumarate + Ammonia (R00490, EC 4.3.1.1). Catalysed by aspartate ammonia-lyase: DSCA_34040, aspA_2 (DSCA_39330).
- L-Glutamate <=> L-Glutamine. L-Glutamine + H2O <=> L-Glutamate + Ammonia (R00256, EC 3.5.1.2, 6.3.5.5). Catalysed by carbamoyl-phosphate synthase large subunit: DSCA_01050, carB, DSCA_48370; carbamoyl-phosphate synthase small subunit: carA; phosphoribosylformylglycinamidine synthase subunit PurQ / glutaminase: purQ.
- 2-Oxoglutaramate <=> 2-Oxoglutarate. 2-Oxoglutaramate + H2O <=> 2-Oxoglutarate + Ammonia (R00269, EC 3.5.1.3). Catalysed by omega-amidase: DSCA_13260.
- L-Glutamate <=> D-Glutamate (R00260, EC 5.1.1.3). Catalysed by glutamate racemase: DSCA_22780.
- 2-Oxoglutarate <=> L-Glutamate. 2 L-Glutamate + NADP+ <=> L-Glutamine + 2-Oxoglutarate + NADPH + H+ (R00114, EC 1.4.1.13). Catalysed by glutamate synthase (NADPH) large chain: DSCA_32600, DSCA_39980, DSCA_40040; glutamate synthase (NADPH) small chain: gltD, DSCA_45190.
- L-Glutamate <=> (S)-1-Pyrroline-5-carboxylate. (S)-1-Pyrroline-5-carboxylate + NAD+ + 2 H2O <=> L-Glutamate + NADH + H+ (R00707, EC 1.2.1.88). Catalysed by 1-pyrroline-5-carboxylate dehydrogenase: pruA.
- 2-Oxoglutarate <=> L-Glutamate. L-Glutamate + NAD+ + H2O <=> 2-Oxoglutarate + Ammonia + NADH + H+ (R00243, EC 1.4.1.2). Catalysed by glutamate dehydrogenase: gdhA_2 (DSCA_33570); glutamate dehydrogenase: DSCA_51210.
- (4R)-4-Hydroxy-2-oxoglutarate <=> L-erythro-4-Hydroxyglutamate. L-erythro-4-Hydroxyglutamate + 2-Oxoglutarate <=> (4R)-4-Hydroxy-2-oxoglutarate + L-Glutamate (R05052, EC 2.6.1.1). Catalysed by aspartate aminotransferase: aspB; aspartate aminotransferase: DSCA_43850.
- L-erythro-4-Hydroxyglutamate <=> L-1-Pyrroline-3-hydroxy-5-carboxylate. L-1-Pyrroline-3-hydroxy-5-carboxylate + NAD+ + 2 H2O <=> L-erythro-4-Hydroxyglutamate + NADH + H+ (R04444, EC 1.2.1.88). Catalysed by 1-pyrroline-5-carboxylate dehydrogenase: pruA.
- L-erythro-4-Hydroxyglutamate <=> L-1-Pyrroline-3-hydroxy-5-carboxylate. L-1-Pyrroline-3-hydroxy-5-carboxylate + NADP+ + 2 H2O <=> L-erythro-4-Hydroxyglutamate + NADPH + H+ (R04445, EC 1.2.1.88). Catalysed by 1-pyrroline-5-carboxylate dehydrogenase: pruA.
- L-erythro-4-Hydroxyglutamate <=> L-4-Hydroxyglutamate semialdehyde. L-erythro-4-Hydroxyglutamate + NADH + H+ <=> L-4-Hydroxyglutamate semialdehyde + NAD+ + H2O (R05051, EC 1.2.1.88). Catalysed by 1-pyrroline-5-carboxylate dehydrogenase: pruA.
- (4R)-4-Hydroxy-2-oxoglutarate <=> L-erythro-4-Hydroxyglutamate. D-Aspartate + (4R)-4-Hydroxy-2-oxoglutarate <=> Oxaloacetate + L-erythro-4-Hydroxyglutamate (R05053, EC 2.6.1.21). Catalysed by D-alanine transaminase: DSCA_60430.
- Glyoxylate <=> Glycolate. Glycolate + Acceptor <=> Glyoxylate + Reduced acceptor (R00476, EC 1.1.99.14). Catalysed by glycolate dehydrogenase FAD-linked subunit: glcD-1, DSCA_29900, glcD; glycolate dehydrogenase iron-sulfur subunit: DSCA_29890, DSCA_43960.
- L-Serine + Glyoxylate <=> Glycine + Hydroxypyruvate. L-Serine + Pyruvate <=> Hydroxypyruvate + L-Alanine (R00585, EC 2.6.1.51). Catalysed by alanine-glyoxylate transaminase / serine-glyoxylate transaminase / serine-pyruvate transaminase: DSCA_51360.
- Pyridoxine <=> Pyridoxine phosphate. ATP + Pyridoxine <=> ADP + Pyridoxine phosphate (R01909, EC 2.7.1.35). Catalysed by pyridoxine kinase: DSCA_08580.
- Glycine <=> L-2-Amino-3-oxobutanoic acid. Acetyl-CoA + Glycine <=> CoA + L-2-Amino-3-oxobutanoic acid (R00371, EC 2.3.1.29). Catalysed by glycine C-acetyltransferase: kbl (DSCA_21060).
- Glycine <=> L-Threonine. L-Threonine <=> Glycine + Acetaldehyde (R00751, EC 4.1.2.48). Catalysed by threonine aldolase: ltaA (DSCA_58090).
- L-Threonine <=> L-2-Amino-3-oxobutanoic acid. L-Threonine + NAD+ <=> L-2-Amino-3-oxobutanoic acid + NADH + H+ (R01465, EC 1.1.1.103). Catalysed by threonine 3-dehydrogenase: tdh (DSCA_21070).
- Ammonia <=> Hydroxylamine. Ammonia + NAD+ + H2O <=> Hydroxylamine + NADH + H+ (R00143, EC 1.7.99.1). Catalysed by hydroxylamine reductase: DSCA_17100, DSCA_55120.
- Ammonia <=> Carbamoyl phosphate. ATP + Ammonia + HCO3- <=> ADP + Carbamoyl phosphate + H2O (R00150, EC 2.7.2.2). Catalysed by carbamate kinase: cpkA (DSCA_12840).
- L-Aspartate <=> D-Aspartate (R00491, EC 5.1.1.13). Catalysed by aspartate racemase: DSCA_38990.
- Acetate <=> Acetyl-CoA. ATP + Acetate + CoA <=> ADP + Acetyl-CoA + Orthophosphate (R00229, EC 6.2.1.13). Catalysed by acetate---CoA ligase (ADP-forming) subunit alpha: DSCA_19330, DSCA_36520, DSCA_46000; acetate---CoA ligase (ADP-forming) subunit beta: DSCA_19340, DSCA_36500, DSCA_46010; acetate---CoA ligase (ADP-forming): DSCA_19330, DSCA_13490, DSCA_37820, DSCA_39310, DSCA_47130, DSCA_52540.
- Acetate <=> Acetyl adenylate. ATP + Acetate <=> Diphosphate + Acetyl adenylate (R00316, EC 6.2.1.1). Catalysed by acetyl-CoA synthetase: acs_1, acsA, DSCA_37620.
- Acetyl adenylate <=> Acetyl-CoA. Acetyl adenylate + CoA <=> AMP + Acetyl-CoA (R00236, EC 6.2.1.1). Catalysed by acetyl-CoA synthetase: acs_1, acsA, DSCA_37620.
- (S)-Lactate <=> Lactoyl-CoA. Lactoyl-CoA + Propanoate <=> (S)-Lactate + Propanoyl-CoA (R01449, EC 2.8.3.1). Catalysed by propionate CoA-transferase: DSCA_43870.
- Pyruvate <=> (R)-Lactate. (R)-Lactate + 2 Ferricytochrome c <=> Pyruvate + 2 Ferrocytochrome c + 2 H+ (R00197, EC 1.1.2.4). Catalysed by D-lactate dehydrogenase (cytochrome): DSCA_26250.
- Acetyl phosphate <=> Acetate. Acetyl phosphate + H2O <=> Acetate + Orthophosphate (R00317, EC 3.6.1.7). Catalysed by acylphosphatase: DSCA_04230.
- Pyruvate <=> (R)-Lactate. (R)-Lactate + Acceptor <=> Pyruvate + Reduced acceptor (R00297, EC 1.1.99.6). Catalysed by D-lactate dehydrogenase: DSCA_17000.
- Pyruvate <=> L-Cysteine. L-Cysteine + H2O <=> Hydrogen sulfide + Pyruvate + Ammonia (R00782, EC 4.4.1.13). Catalysed by cysteine-S-conjugate beta-lyase: DSCA_47360.
- L-Cystine <=> Thiocysteine. L-Cystine + H2O <=> Pyruvate + Ammonia + Thiocysteine (R02408, EC 4.4.1.13). Catalysed by cysteine-S-conjugate beta-lyase: DSCA_47360.
- L-Cysteate <=> 3-Sulfopyruvate. L-Cysteate + 2-Oxoglutarate <=> 3-Sulfopyruvate + L-Glutamate (R02433, EC 2.6.1.1). Catalysed by aspartate aminotransferase: aspB; aspartate aminotransferase: DSCA_43850.
- Pyruvate <=> D-Alanine. D-Alanine + 2-Oxoglutarate <=> Pyruvate + D-Glutamate (R01148, EC 2.6.1.21). Catalysed by D-alanine transaminase: DSCA_60430.
- D-Alanine <=> D-Alanyl-D-alanine. ATP + 2 D-Alanine <=> ADP + Orthophosphate + D-Alanyl-D-alanine (R01150, EC 6.3.2.4). Catalysed by D-alanine-D-alanine ligase: DSCA_22790, ddl (DSCA_60830).
- Pyruvate <=> D-Alanine. D-Amino acid + Pyruvate <=> 2-Oxo acid + D-Alanine (R01344, EC 2.6.1.21). Catalysed by D-alanine transaminase: DSCA_60430.
- Pyruvate <=> Mercaptopyruvate. Mercaptopyruvate + Thioredoxin <=> Hydrogen sulfide + Pyruvate + Thioredoxin disulfide (R03105, EC 2.8.1.2). Catalysed by thiosulfate/3-mercaptopyruvate sulfurtransferase: DSCA_59960.
- D-Cysteine <=> Pyruvate. D-Cysteine + H2O <=> Hydrogen sulfide + Ammonia + Pyruvate (R01874, EC 4.4.1.15). Catalysed by D-cysteine desulfhydrase: DSCA_23640.
- 3-Sulfinylpyruvate <=> 3-Sulfino-L-alanine. 3-Sulfino-L-alanine + 2-Oxoglutarate <=> 3-Sulfinylpyruvate + L-Glutamate (R02619, EC 2.6.1.1). Catalysed by aspartate aminotransferase: aspB; aspartate aminotransferase: DSCA_43850.
- L-Cysteine + [Enzyme]-cysteine <=> [Enzyme]-S-sulfanylcysteine. [Enzyme]-cysteine + L-Cysteine <=> [Enzyme]-S-sulfanylcysteine + L-Alanine (R07460, EC 2.8.1.7). Catalysed by cysteine desulfurase: nifS-1 (DSCA_35710), iscS (DSCA_38620).
- 3-Sulfino-L-alanine <=> Hypotaurine. 3-Sulfino-L-alanine <=> Hypotaurine + CO2 (R02466, EC 4.1.1.15). Catalysed by glutamate decarboxylase: DSCA_19510.
- Taurine <=> L-Cysteate. L-Cysteate <=> Taurine + CO2 (R01682, EC 4.1.1.15). Catalysed by glutamate decarboxylase: DSCA_19510.
- Sulfoacetaldehyde <=> Acetyl phosphate. Sulfoacetaldehyde + Orthophosphate <=> Acetyl phosphate + Sulfite (R05651, EC 2.3.3.15). Catalysed by sulfoacetaldehyde acetyltransferase: DSCA_20870.
- Taurine <=> Sulfoacetaldehyde. Taurine + Pyruvate <=> Sulfoacetaldehyde + L-Alanine (R05652, EC 2.6.1.77). Catalysed by taurine-pyruvate aminotransferase: DSCA_12790.
- Mercaptopyruvate <=> L-Cysteine. L-Cysteine + 2-Oxoglutarate <=> Mercaptopyruvate + Glutamate (R00896, EC 2.6.1.1). Catalysed by aspartate aminotransferase: aspB; aspartate aminotransferase: DSCA_43850.
- Phosphoenolpyruvate <=> Pyruvate. Nucleoside triphosphate + Pyruvate <=> NDP + Phosphoenolpyruvate (R02320, EC 2.7.1.40). Catalysed by pyruvate kinase: pyk_1, pyk_2.
- Oxaloacetate <=> L-Aspartate. L-Aspartate + H2O + Oxygen <=> Oxaloacetate + Ammonia + Hydrogen peroxide (R00357, EC 1.4.3.16). Catalysed by L-aspartate oxidase: nadB.
- Oxaloacetate <=> Pyruvate. Oxaloacetate + 2 Sodium cation <=> Pyruvate + CO2 + 2 Sodium cation (R12212, EC 7.2.4.2). Catalysed by carboxybiotin decarboxylase: DSCA_41260.
- L-Threonine O-3-phosphate <=> D-1-Aminopropan-2-ol O-phosphate. L-Threonine O-3-phosphate <=> D-1-Aminopropan-2-ol O-phosphate + CO2 (R06530, EC 4.1.1.81). Catalysed by threonine-phosphate decarboxylase: cobD_2 (DSCA_62190).
- 2-Oxoglutarate <=> Succinyl-CoA. 2-Oxoglutarate + CoA + NAD+ <=> Succinyl-CoA + CO2 + NADH + H+ (R08549, EC 1.2.1.105). Catalysed by 2-oxoglutarate dehydrogenase E1 component: sucA; dihydrolipoyl dehydrogenase: lpdA-1, DSCA_34570, lpdA; 2-oxoglutarate dehydrogenase E2 component (dihydrolipoamide succinyltransferase): DSCA_29710.
- D-Glutamate <=> D-Glutamine. D-Glutamine + H2O <=> D-Glutamate + Ammonia (R01579, EC 3.5.1.2). Catalysed by phosphoribosylformylglycinamidine synthase subunit PurQ / glutaminase: purQ.
- 5'-Methylthioadenosine <=> 5'-S-Methyl-5'-thioinosine. 5'-Methylthioadenosine + H2O <=> 5'-S-Methyl-5'-thioinosine + Ammonia (R09660, EC 3.5.4.31). Catalysed by 5-methylthioadenosine/S-adenosylhomocysteine deaminase: DSCA_31630, DSCA_31640.
- 2-Methylpropanoyl-CoA <=> 2-Methylprop-2-enoyl-CoA. 2-Methylpropanoyl-CoA + Acceptor <=> 2-Methylprop-2-enoyl-CoA + Reduced acceptor (R02661, EC 1.3.8.1, 1.3.8.5, 1.3.8.7). Catalysed by butyryl-CoA dehydrogenase: DSCA_10220, DSCA_15010, DSCA_30380, bcd, DSCA_37760; acyl-CoA dehydrogenase: DSCA_18160, caiA, DSCA_27980, DSCA_36910, DSCA_37200, DSCA_37380, DSCA_37440, DSCA_47970, DSCA_58830; short-chain 2-methylacyl-CoA dehydrogenase: acdA_2 (DSCA_44210).
- 2-Methylprop-2-enoyl-CoA <=> (S)-3-Hydroxyisobutyryl-CoA. 2-Methylprop-2-enoyl-CoA + H2O <=> (S)-3-Hydroxyisobutyryl-CoA (R04224, EC 4.2.1.17). Catalysed by 3-hydroxyacyl-CoA dehydrogenase / enoyl-CoA hydratase / 3-hydroxybutyryl-CoA epimerase: DSCA_19760.
- (S)-3-Hydroxyisobutyrate <=> (S)-Methylmalonate semialdehyde. (S)-3-Hydroxyisobutyrate + NAD+ <=> (S)-Methylmalonate semialdehyde + NADH + H+ (R05066, EC 1.1.1.31). Catalysed by 3-hydroxyisobutyrate dehydrogenase: DSCA_08020, mmsB (DSCA_64020).
- (S)-Methylmalonate semialdehyde <=> Propanoyl-CoA. (S)-Methylmalonate semialdehyde + CoA + NAD+ <=> Propanoyl-CoA + CO2 + NADH + H+ (R00935, EC 1.2.1.27). Catalysed by malonate-semialdehyde dehydrogenase (acetylating) / methylmalonate-semialdehyde dehydrogenase: DSCA_15310.
- (S)-Methylmalonate semialdehyde <=> L-3-Aminoisobutanoate. L-3-Aminoisobutanoate + 2-Oxoglutarate <=> (S)-Methylmalonate semialdehyde + L-Glutamate (R04188, EC 2.6.1.22). Catalysed by 4-aminobutyrate aminotransferase / (S)-3-amino-2-methylpropionate transaminase / 5-aminovalerate transaminase: gabT.
- (9Z,12Z,15Z)-Octadecatrienoic acid <=> Phosphatidylcholine. Phosphatidylcholine + H2O <=> 1-Acyl-sn-glycero-3-phosphocholine + (9Z,12Z,15Z)-Octadecatrienoic acid (R07859, EC 3.1.1.4). Catalysed by phospholipase A1/A2: DSCA_33950, DSCA_57960.
- (9Z,12Z,15Z)-Octadecatrienoic acid <=> Phosphatidylcholine. Phosphatidylcholine + H2O <=> 2-Acyl-sn-glycero-3-phosphocholine + (9Z,12Z,15Z)-Octadecatrienoic acid (R07860, EC 3.1.1.32). Catalysed by phospholipase A1/A2: DSCA_33950, DSCA_57960.
- D-Phenylalanine <=> Phenylpyruvate. D-Phenylalanine + H2O + Quinone <=> Phenylpyruvate + Ammonia + Hydroquinone (R01374, EC 1.4.5.1). Catalysed by D-amino-acid dehydrogenase: dadA (DSCA_17050).
- Phenylpyruvate <=> 2-Hydroxy-3-phenylpropenoate (R01378, EC 5.3.2.1). Catalysed by phenylpyruvate tautomerase: DSCA_43460.
- D-Phenylalanine <=> Phenylpyruvate. D-Phenylalanine + 2-Oxoglutarate <=> Phenylpyruvate + D-Glutamate (R01582, EC 2.6.1.21). Catalysed by D-alanine transaminase: DSCA_60430.
- 2-Phenylacetamide <=> Phenylacetic acid. 2-Phenylacetamide + H2O <=> Phenylacetic acid + Ammonia (R02540, EC 3.5.1.4). Catalysed by amidase: DSCA_05720.
- L-Phenylalanine <=> 2-Phenylacetamide. L-Phenylalanine + Oxygen <=> 2-Phenylacetamide + CO2 (R00698, EC 1.11.1.21). Catalysed by catalase-peroxidase: katG (DSCA_32360).
- 3-(4-Hydroxyphenyl)pyruvate <=> 2-Hydroxy-3-(4-hydroxyphenyl)propenoate (R03342, EC 5.3.2.1). Catalysed by phenylpyruvate tautomerase: DSCA_43460.
- (S)-4-Hydroxymandelate <=> 4-Hydroxyphenylglyoxylate. (S)-4-Hydroxymandelate + Oxygen <=> 4-Hydroxyphenylglyoxylate + Hydrogen peroxide (R06633, EC 1.1.3.46). Catalysed by 4-hydroxymandelate oxidase: DSCA_14510.
- 4-Coumaryl alcohol <=> p-Hydroxyphenyl lignin (R04007, EC 1.11.1.21). Catalysed by catalase-peroxidase: katG.
- Coniferyl alcohol <=> Guaiacyl lignin (R02596, EC 1.11.1.21). Catalysed by catalase-peroxidase: katG.
- Sinapyl alcohol <=> Syringyl lignin (R03919, EC 1.11.1.21). Catalysed by catalase-peroxidase: katG.
- Itaconate <=> Itaconyl-CoA. ATP + Itaconate + CoA <=> ADP + Orthophosphate + Itaconyl-CoA (R02404, EC 6.2.1.5). Catalysed by succinyl-CoA synthetase alpha subunit: sucD; succinyl-CoA synthetase beta subunit: sucC.
- Glycerone phosphate <=> Methylglyoxal. Glycerone phosphate <=> Methylglyoxal + Orthophosphate (R01016, EC 4.2.3.3). Catalysed by methylglyoxal synthase: mgsA (DSCA_46700).
- D-Fructose 6-phosphate <=> D-Fructose 1,6-bisphosphate. Diphosphate + D-Fructose 6-phosphate <=> Orthophosphate + D-Fructose 1,6-bisphosphate (R00764, EC 2.7.1.90). Catalysed by diphosphate-dependent phosphofructokinase: DSCA_16450.
- GTP <=> GMP. GTP + H2O <=> GMP + Diphosphate (R00426, EC 3.6.1.9). Catalysed by nucleoside triphosphate diphosphatase: DSCA_14840.
- GTP <=> Guanosine 3'-diphosphate 5'-triphosphate. ATP + GTP <=> AMP + Guanosine 3'-diphosphate 5'-triphosphate (R00429, EC 2.7.6.5). Catalysed by GTP diphosphokinase / guanosine-3',5'-bis(diphosphate) 3'-diphosphatase: relA (DSCA_30540).
- Guanosine 3',5'-bis(diphosphate) <=> GDP. Guanosine 3',5'-bis(diphosphate) + H2O <=> GDP + Diphosphate (R00336, EC 3.1.7.2). Catalysed by GTP diphosphokinase / guanosine-3',5'-bis(diphosphate) 3'-diphosphatase: relA.
- GDP <=> GTP. GTP + Pyruvate <=> GDP + Phosphoenolpyruvate (R00430, EC 2.7.1.40). Catalysed by pyruvate kinase: pyk_1, pyk_2.
- GTP <=> 3',5'-Cyclic GMP. GTP <=> 3',5'-Cyclic GMP + Diphosphate (R00434, EC 4.6.1.1). Catalysed by adenylate cyclase: DSCA_04340, DSCA_09280, DSCA_17030, DSCA_25700, DSCA_25920, DSCA_34360, DSCA_38240, DSCA_41700, DSCA_47840, DSCA_48080, DSCA_52030, DSCA_59840; adenylate cyclase, class 2: DSCA_63670.
- Guanine <=> GMP. GMP + Diphosphate <=> Guanine + 5-Phospho-alpha-D-ribose 1-diphosphate (R01229, EC 2.4.2.22, 2.4.2.8). Catalysed by hypoxanthine phosphoribosyltransferase: DSCA_60600; xanthine phosphoribosyltransferase: gpt (DSCA_07700).
- Xanthine <=> Xanthosine 5'-phosphate. Xanthosine 5'-phosphate + Diphosphate <=> Xanthine + 5-Phospho-alpha-D-ribose 1-diphosphate (R02142, EC 2.4.2.22, 2.4.2.8). Catalysed by hypoxanthine phosphoribosyltransferase: DSCA_60600; xanthine phosphoribosyltransferase: gpt.
- Xanthosine 5'-phosphate <=> Xanthosine. Xanthosine 5'-phosphate + H2O <=> Xanthosine + Orthophosphate (R02719, EC 3.1.3.5). Catalysed by 5'/3'-nucleotidase: surE_1, surE_2; 5'-nucleotidase / UDP-sugar diphosphatase: DSCA_08890.
- Xanthosine <=> Xanthine. Xanthosine + Orthophosphate <=> Xanthine + alpha-D-Ribose 1-phosphate (R02297, EC 2.4.2.1). Catalysed by purine-nucleoside phosphorylase: punA.
- dGTP <=> dGMP. dGTP + H2O <=> dGMP + Diphosphate (R01855, EC 3.6.1.-). Catalysed by XTP/dITP diphosphohydrolase: DSCA_46340.
- dGTP <=> Deoxyguanosine. dGTP + H2O <=> Deoxyguanosine + Triphosphate (R01856, EC 3.1.5.1). Catalysed by dGTPase: DSCA_10940, DSCA_30960.
- Deoxyguanosine <=> dGMP. dGMP + H2O <=> Deoxyguanosine + Orthophosphate (R01968, EC 3.1.3.5). Catalysed by 5'/3'-nucleotidase: surE_1, surE_2; 5'-nucleotidase / UDP-sugar diphosphatase: DSCA_08890.
- Deoxyguanosine <=> Guanine. Deoxyguanosine + Orthophosphate <=> Guanine + 2-Deoxy-D-ribose 1-phosphate (R01969, EC 2.4.2.1). Catalysed by purine-nucleoside phosphorylase: punA.
- GTP <=> dGTP. GTP + Formate <=> dGTP + CO2 + H2O (R11633, EC 1.1.98.6). Catalysed by ribonucleoside-triphosphate reductase (formate): DSCA_56150.

Name of this pathway: Metabolic pathways - Desulfosarcina alkanivorans
KEGG pathway dalk01100
